Nicotinate and nicotinamide metabolism in an organism that the file does not name
Subsystem of ecMouseGEM_batch (ecModels, model), a genome-scale metabolic model of an organism that the file does not name. It holds 123 reactions and 48 genes.

1. (arm)
   isocitrate + NADP+ => pmet_MA-R00712  (peroxisome)
   Genes: Idh1 or Idh2

2. (No1)
   4.7646e-06 prot_O88844 [cytosol] + pmet_MA-R00712 [peroxisome] => AKG [peroxisome] + CO2 [peroxisome] + NADPH [peroxisome]
   Genes: Idh1

3. (No2)
   4.7646e-06 prot_P54071 [cytosol] + pmet_MA-R00712 [peroxisome] => AKG [peroxisome] + CO2 [peroxisome] + NADPH [peroxisome]
   Genes: Idh2

4. (No1)
   3-hydroxyanthranilate + O2 + 2.0276e-05 prot_Q78JT3 => 2-amino-3-carboxymuconate semialdehyde + H+  (cytosol)
   Genes: Haao

5. (No1)
   H2O + NAD+ + 1.2077e-05 prot_Q9DCN1 => AMP + 2 H+ + nicotinamide D-ribonucleotide  (cytosol)
   Genes: Nudt12

6. MA-R04259, EC 3.5.1.42
   H2O + nicotinamide D-ribonucleotide => H+ + NH3 + nicotinate ribonucleotide  (cytosol)

7. (arm)
   H2O + nicotinate ribonucleotide => pmet_MA-R04252  (cytosol)
   Genes: Acpp or Nt5c or Nt5c1a or Nt5c1b or Nt5c2 or Nt5c3 or Nt5c3b or Nt5e or Nt5m or Rbak

8. (No1)
   0.00023148 prot_Q8CE08 + pmet_MA-R04252 => nicotinate D-ribonucleoside + Pi  (cytosol)
   Genes: Acpp

9. (arm)
   ATP + nicotinate D-ribonucleoside => pmet_MA-R04253  (cytosol)
   Genes: Nmrk1 or Nmrk2

10. (No1)
   pmet_MA-R04253 + 0.0001634 prot_Q91W63 => ADP + H+ + nicotinate ribonucleotide  (cytosol)
   Genes: Nmrk1

11. (arm)
   ATP + H+ + nicotinate ribonucleotide => pmet_MA-R04257  (cytosol)
   Genes: Nmnat1 or Nmnat2 or Nmnat3

12. (No1)
   pmet_MA-R04257 + 1.8519e-05 prot_Q9EPA7 => deamido-NAD + PPi  (cytosol)
   Genes: Nmnat1

13. (arm)
   deamido-NAD + H2O => pmet_MA-R04255  (cytosol)
   Genes: Enpp1 or Enpp3 or Nudt12

14. (No1)
   2.9551e-07 prot_P06802 + pmet_MA-R04255 => AMP + 2 H+ + nicotinate ribonucleotide  (cytosol)
   Genes: Enpp1

15. (reversible) (No1)
   nicotinate ribonucleotide + PPi + 0.0007716 prot_Q8CC86 => H+ + nicotinate + PRPP  (cytosol)
   Genes: Naprt

16. (No1)
   H+ + nicotinate + PRPP + 0.0011111 prot_Q8CC86 => nicotinate ribonucleotide + PPi  (cytosol)
   Genes: Naprt

17. (No1)
   2 H+ + PRPP + quinolinate + 5.8727e-06 prot_Q91X91 => CO2 + nicotinate ribonucleotide + PPi  (cytosol)
   Genes: Qprt

18. (reversible) (No1)
   H+ + nicotinamide + PRPP + 0.013889 prot_Q99KQ4 => nicotinamide D-ribonucleotide + PPi  (cytosol)
   Genes: Nampt

19. (No1)
   nicotinamide D-ribonucleotide + PPi + 0.013889 prot_Q99KQ4 => H+ + nicotinamide + PRPP  (cytosol)
   Genes: Nampt

20. (No1)
   nicotinamide + SAM + 0.00027233 prot_O55239 => 1-methylnicotinamide + SAH  (cytosol)
   Genes: Nnmt

21. (No1)
   1-methylnicotinamide + H2O + O2 + 1.3029e-05 prot_O54754 => H+ + H2O2 + N1-methyl-4-pyridone-5-carboxamide  (cytosol)
   Genes: Aox1

22. (No1)
   1-methylnicotinamide + H2O + O2 + 1.3029e-05 prot_O54754 => H+ + H2O2 + N1-methyl-2-pyridone-5-carboxamide  (cytosol)
   Genes: Aox1

23. (No1)
   H+ + nicotinamide + ribose-1-phosphate + 5.8727e-06 prot_P23492 => nicotinamide ribonucleoside + Pi  (cytosol)
   Genes: Pnp

24. (arm)
   ATP + nicotinamide ribonucleoside => pmet_MA-R04265  (cytosol)
   Genes: Nmrk1 or Nmrk2

25. (No1)
   0.0001634 prot_Q91W63 + pmet_MA-R04265 => ADP + H+ + nicotinamide D-ribonucleotide  (cytosol)
   Genes: Nmrk1

26. (arm)
   H2O + nicotinamide D-ribonucleotide => pmet_MA-R04264  (cytosol)
   Genes: Acpp or Nt5c or Nt5c1a or Nt5c1b or Nt5c2 or Nt5c3 or Nt5c3b or Nt5e or Nt5m

27. (No1)
   0.00023148 prot_Q8CE08 + pmet_MA-R04264 => nicotinamide ribonucleoside + Pi  (cytosol)
   Genes: Acpp

28. (reversible) (No1)
   nicotinamide ribonucleoside + Pi + 5.8727e-06 prot_P23492 => H+ + nicotinamide + ribose-1-phosphate  (cytosol)
   Genes: Pnp

29. (No2)
   0.00023148 prot_Q9JM14 + pmet_MA-R04264 => nicotinamide ribonucleoside + Pi  (cytosol)
   Genes: Nt5c

30. (No3)
   0.00023148 prot_A3KFX0 + pmet_MA-R04264 => nicotinamide ribonucleoside + Pi  (cytosol)
   Genes: Nt5c1a

31. (No4)
   0.00023148 prot_Q91YE9 + pmet_MA-R04264 => nicotinamide ribonucleoside + Pi  (cytosol)
   Genes: Nt5c1b

32. (No5)
   0.00023148 prot_Q3V1L4 + pmet_MA-R04264 => nicotinamide ribonucleoside + Pi  (cytosol)
   Genes: Nt5c2

33. (No6)
   0.00023148 prot_Q9D020 + pmet_MA-R04264 => nicotinamide ribonucleoside + Pi  (cytosol)
   Genes: Nt5c3

34. (No7)
   0.00023148 prot_Q3UFY7 + pmet_MA-R04264 => nicotinamide ribonucleoside + Pi  (cytosol)
   Genes: Nt5c3b

35. (No8)
   0.00023148 prot_Q61503 + pmet_MA-R04264 => nicotinamide ribonucleoside + Pi  (cytosol)
   Genes: Nt5e

36. (No9)
   0.00023148 prot_Q8VCE6 + pmet_MA-R04264 => nicotinamide ribonucleoside + Pi  (cytosol)
   Genes: Nt5m

37. Nicotinamide-Nucleotide Adenylyltransferase (arm)
   ATP + H+ + nicotinamide D-ribonucleotide => pmet_MA-R01542  (cytosol)
   Genes: Nmnat2 or Nmnat3

38. Nicotinamide-Nucleotide Adenylyltransferase (No1)
   1.8519e-05 prot_Q8BNJ3 + pmet_MA-R01542 => NAD+ + PPi  (cytosol)
   Genes: Nmnat2

39. Nicotinamide-Nucleotide Adenylyltransferase (No2)
   1.8519e-05 prot_Q99JR6 + pmet_MA-R01542 => NAD+ + PPi  (cytosol)
   Genes: Nmnat3

40. (No2)
   0.0001634 prot_Q9D7C9 + pmet_MA-R04265 => ADP + H+ + nicotinamide D-ribonucleotide  (cytosol)
   Genes: Nmrk2

41. (No2)
   2.9551e-07 prot_Q6DYE8 + pmet_MA-R04255 => AMP + 2 H+ + nicotinate ribonucleotide  (cytosol)
   Genes: Enpp3

42. (No3)
   pmet_MA-R04255 + 1.2077e-05 prot_Q9DCN1 => AMP + 2 H+ + nicotinate ribonucleotide  (cytosol)
   Genes: Nudt12

43. (No1)
   ATP + deamido-NAD + glutamine + H2O + 0.0001634 prot_Q711T7 => AMP + glutamate + H+ + NAD+ + PPi  (cytosol)
   Genes: Nadsyn1

44. (No1)
   ATP + deamido-NAD + NH3 + 0.00015432 prot_Q711T7 => AMP + NAD+ + PPi  (cytosol)
   Genes: Nadsyn1

45. (reversible) (arm)
   deamido-NAD + PPi => pmet_MA-R04257_REV  (cytosol)
   Genes: Nmnat1 or Nmnat2 or Nmnat3

46. (reversible) (No1)
   1.7921e-05 prot_Q9EPA7 + pmet_MA-R04257_REV => ATP + H+ + nicotinate ribonucleotide  (cytosol)
   Genes: Nmnat1

47. (reversible) (No2)
   1.7921e-05 prot_Q8BNJ3 + pmet_MA-R04257_REV => ATP + H+ + nicotinate ribonucleotide  (cytosol)
   Genes: Nmnat2

48. (reversible) (No3)
   1.7921e-05 prot_Q99JR6 + pmet_MA-R04257_REV => ATP + H+ + nicotinate ribonucleotide  (cytosol)
   Genes: Nmnat3

49. (No2)
   pmet_MA-R04257 + 1.8519e-05 prot_Q8BNJ3 => deamido-NAD + PPi  (cytosol)
   Genes: Nmnat2

50. (No3)
   pmet_MA-R04257 + 1.8519e-05 prot_Q99JR6 => deamido-NAD + PPi  (cytosol)
   Genes: Nmnat3

51. (No2)
   pmet_MA-R04253 + 0.0001634 prot_Q9D7C9 => ADP + H+ + nicotinate ribonucleotide  (cytosol)
   Genes: Nmrk2

52. (No1)
   nicotinate D-ribonucleoside + Pi + 5.8727e-06 prot_P23492 => H+ + nicotinate + ribose-1-phosphate  (cytosol)
   Genes: Pnp

53. (No2)
   0.00023148 prot_Q9JM14 + pmet_MA-R04252 => nicotinate D-ribonucleoside + Pi  (cytosol)
   Genes: Nt5c

54. (No3)
   0.00023148 prot_A3KFX0 + pmet_MA-R04252 => nicotinate D-ribonucleoside + Pi  (cytosol)
   Genes: Nt5c1a

55. (No4)
   0.00023148 prot_Q91YE9 + pmet_MA-R04252 => nicotinate D-ribonucleoside + Pi  (cytosol)
   Genes: Nt5c1b

56. (No5)
   0.00023148 prot_Q3V1L4 + pmet_MA-R04252 => nicotinate D-ribonucleoside + Pi  (cytosol)
   Genes: Nt5c2

57. (No6)
   0.00023148 prot_Q9D020 + pmet_MA-R04252 => nicotinate D-ribonucleoside + Pi  (cytosol)
   Genes: Nt5c3

58. (No7)
   0.00023148 prot_Q3UFY7 + pmet_MA-R04252 => nicotinate D-ribonucleoside + Pi  (cytosol)
   Genes: Nt5c3b

59. (No8)
   0.00023148 prot_Q61503 + pmet_MA-R04252 => nicotinate D-ribonucleoside + Pi  (cytosol)
   Genes: Nt5e

60. (No9)
   0.00023148 prot_Q8VCE6 + pmet_MA-R04252 => nicotinate D-ribonucleoside + Pi  (cytosol)
   Genes: Nt5m

61. (No10)
   0.00023148 prot_Q8BQC8 + pmet_MA-R04252 => nicotinate D-ribonucleoside + Pi  (cytosol)
   Genes: Rbak

62. (arm)
   ATP + H+ + nicotinamide D-ribonucleotide => pmet_MA-R04267  (mitochondria)
   Genes: Nmnat1 or Nmnat2 or Nmnat3

63. (No1)
   1.8519e-05 prot_Q9EPA7 [cytosol] + pmet_MA-R04267 [mitochondria] => NAD+ [mitochondria] + PPi [mitochondria]
   Genes: Nmnat1

64. (No2)
   1.8519e-05 prot_Q8BNJ3 [cytosol] + pmet_MA-R04267 [mitochondria] => NAD+ [mitochondria] + PPi [mitochondria]
   Genes: Nmnat2

65. (No3)
   1.8519e-05 prot_Q99JR6 [cytosol] + pmet_MA-R04267 [mitochondria] => NAD+ [mitochondria] + PPi [mitochondria]
   Genes: Nmnat3

66. (arm)
   ATP + NAD+ => pmet_MA-R04268  (mitochondria)
   Genes: Nadk or Nadk2

67. (No1)
   pmet_MA-R04268 [mitochondria] + 5.2214e-06 prot_P58058 [cytosol] => ADP [mitochondria] + H+ [mitochondria] + NADP+ [mitochondria]
   Genes: Nadk

68. (No2)
   pmet_MA-R04268 [mitochondria] + 5.2214e-06 prot_Q8C5H8 [cytosol] => ADP [mitochondria] + H+ [mitochondria] + NADP+ [mitochondria]
   Genes: Nadk2

69. (arm)
   ATP + NAD+ => pmet_MA-R04269  (cytosol)
   Genes: Nadk or Nadk2

70. (No1)
   5.2214e-06 prot_P58058 + pmet_MA-R04269 => ADP + H+ + NADP+  (cytosol)
   Genes: Nadk

71. (No2)
   5.2214e-06 prot_Q8C5H8 + pmet_MA-R04269 => ADP + H+ + NADP+  (cytosol)
   Genes: Nadk2

72. (arm)
   H2O + NADP+ => pmet_MA-R04270  (cytosol)
   Genes: Acp1 or Acp4 or Acp5 or Acp6 or Acp7 or Acpp or Pxylp1

73. (No1)
   5.1251e-07 prot_Q9D358 + pmet_MA-R04270 => NAD+ + Pi  (cytosol)
   Genes: Acp1

74. (No2)
   pmet_MA-R04270 + 5.1251e-07 prot_D3YTS9 => NAD+ + Pi  (cytosol)
   Genes: Acp4

75. (No3)
   pmet_MA-R04270 + 5.1251e-07 prot_Q05117 => NAD+ + Pi  (cytosol)
   Genes: Acp5

76. (No4)
   pmet_MA-R04270 + 5.1251e-07 prot_Q8BP40 => NAD+ + Pi  (cytosol)
   Genes: Acp6

77. (No5)
   pmet_MA-R04270 + 5.1251e-07 prot_Q8BX37 => NAD+ + Pi  (cytosol)
   Genes: Acp7

78. (No6)
   0.00023148 prot_Q8CE08 + pmet_MA-R04270 => NAD+ + Pi  (cytosol)
   Genes: Acpp

79. (No7)
   pmet_MA-R04270 + 0.00023148 prot_Q8BHA9 => NAD+ + Pi  (cytosol)
   Genes: Pxylp1

80. (arm)
   ATP + NAD+ => pmet_MA-R04279  (nucleus)
   Genes: Nadk or Nadk2

81. (No1)
   5.2214e-06 prot_P58058 [cytosol] + pmet_MA-R04279 [nucleus] => ADP [nucleus] + H+ [nucleus] + NADP+ [nucleus]
   Genes: Nadk

82. (No2)
   5.2214e-06 prot_Q8C5H8 [cytosol] + pmet_MA-R04279 [nucleus] => ADP [nucleus] + H+ [nucleus] + NADP+ [nucleus]
   Genes: Nadk2

83. (arm)
   H2O + NAD+ => pmet_MA-R07142  (extracellular)
   Genes: Bst1 or Cd38

84. (No1)
   pmet_MA-R07142 [extracellular] + 4.7975e-06 prot_Q64277 [cytosol] => ADP-ribose [extracellular] + H+ [extracellular] + nicotinamide [extracellular]
   Genes: Bst1

85. (No2)
   pmet_MA-R07142 [extracellular] + 4.7975e-06 prot_P56528 [cytosol] => ADP-ribose [extracellular] + H+ [extracellular] + nicotinamide [extracellular]
   Genes: Cd38

86. (arm)
   H2O + NAD+ => pmet_MA-R07143  (cytosol)
   Genes: Bst1 or Cd38

87. (No1)
   4.7975e-06 prot_Q64277 + pmet_MA-R07143 => ADP-ribose + H+ + nicotinamide  (cytosol)
   Genes: Bst1

88. (No2)
   4.7975e-06 prot_P56528 + pmet_MA-R07143 => ADP-ribose + H+ + nicotinamide  (cytosol)
   Genes: Cd38

89. (arm)
   L-arginine + NAD+ => pmet_MA-R07623  (cytosol)
   Genes: Art1 or Art3 or Art4 or Art5 or Sirt6

90. (No1)
   pmet_MA-R07623 + 2.3148e-05 prot_Q60935 => omega-N-(ADP-D-ribosyl)-L-arginine + H+ + nicotinamide  (cytosol)
   Genes: Art1

91. (No2)
   pmet_MA-R07623 + 2.3148e-05 prot_Q8R2G4 => omega-N-(ADP-D-ribosyl)-L-arginine + H+ + nicotinamide  (cytosol)
   Genes: Art3

92. (No3)
   pmet_MA-R07623 + 2.3148e-05 prot_Q9CRA0 => omega-N-(ADP-D-ribosyl)-L-arginine + H+ + nicotinamide  (cytosol)
   Genes: Art4

93. (No4)
   pmet_MA-R07623 + 2.3148e-05 prot_P70352 => omega-N-(ADP-D-ribosyl)-L-arginine + H+ + nicotinamide  (cytosol)
   Genes: Art5

94. (No5)
   2.8461e-06 prot_P59941 + pmet_MA-R07623 => omega-N-(ADP-D-ribosyl)-L-arginine + H+ + nicotinamide  (cytosol)
   Genes: Sirt6

95. (arm)
   L-arginine + H2O + NAD+ => pmet_MA-R07625  (cytosol)
   Genes: Art1 or Art3 or Art4 or Art5 or Sirt6

96. (No1)
   2.3148e-05 prot_Q60935 + pmet_MA-R07625 => [protein] + H+ + N(omega)-(ADP-D-ribosyl)-L-arginine + nicotinamide  (cytosol)
   Genes: Art1

97. (No2)
   2.3148e-05 prot_Q8R2G4 + pmet_MA-R07625 => [protein] + H+ + N(omega)-(ADP-D-ribosyl)-L-arginine + nicotinamide  (cytosol)
   Genes: Art3

98. (No3)
   2.3148e-05 prot_Q9CRA0 + pmet_MA-R07625 => [protein] + H+ + N(omega)-(ADP-D-ribosyl)-L-arginine + nicotinamide  (cytosol)
   Genes: Art4

99. (No4)
   2.3148e-05 prot_P70352 + pmet_MA-R07625 => [protein] + H+ + N(omega)-(ADP-D-ribosyl)-L-arginine + nicotinamide  (cytosol)
   Genes: Art5

100. (No5)
   2.8461e-06 prot_P59941 + pmet_MA-R07625 => [protein] + H+ + N(omega)-(ADP-D-ribosyl)-L-arginine + nicotinamide  (cytosol)
   Genes: Sirt6

101. (arm)
   H2O + NADP+ => pmet_MA-R07627  (cytosol)
   Genes: Bst1 or Cd38

102. (No1)
   4.7975e-06 prot_Q64277 + pmet_MA-R07627 => ADP-ribose-2-phosphate + H+ + nicotinamide  (cytosol)
   Genes: Bst1

103. (No2)
   4.7975e-06 prot_P56528 + pmet_MA-R07627 => ADP-ribose-2-phosphate + H+ + nicotinamide  (cytosol)
   Genes: Cd38

104. (arm)
   H2O + NADP+ => pmet_MA-R08788  (extracellular)
   Genes: Bst1 or Cd38

105. (No1)
   4.7975e-06 prot_Q64277 [cytosol] + pmet_MA-R08788 [extracellular] => ADP-ribose-2-phosphate [extracellular] + H+ [extracellular] + nicotinamide [extracellular]
   Genes: Bst1

106. (No2)
   4.7975e-06 prot_P56528 [cytosol] + pmet_MA-R08788 [extracellular] => ADP-ribose-2-phosphate [extracellular] + H+ [extracellular] + nicotinamide [extracellular]
   Genes: Cd38

107. (No1)
   ATP [nucleus] + H+ [nucleus] + nicotinamide D-ribonucleotide [nucleus] + 1.8519e-05 prot_Q9EPA7 [cytosol] => NAD+ [nucleus] + PPi [nucleus]
   Genes: Nmnat1

108. Nicotinate-Nucleotide Adenylyltransferase, Mitochondrial (No1)
   ATP [mitochondria] + H+ [mitochondria] + nicotinate ribonucleotide [mitochondria] + 1.8519e-05 prot_Q99JR6 [cytosol] => PPi [mitochondria] + deamido-NAD [mitochondria]
   Genes: Nmnat3

109. (arm)
   2 ferricytochrome B5 + NADH => pmet_MA-R03992  (cytosol)
   Genes: Cyb5r1 or Cyb5r2 or Cyb5r3 or Cyb5r4 or Cyb5rl

110. (No1)
   pmet_MA-R03992 + 2.5253e-07 prot_Q9DB73 => 2 ferrocytochrome B5 + H+ + NAD+  (cytosol)
   Genes: Cyb5r1

111. (reversible) (arm)
   2 ferrocytochrome B5 + H+ + NAD+ => pmet_MA-R03992_REV  (cytosol)
   Genes: Cyb5r1 or Cyb5r2 or Cyb5r3 or Cyb5r4 or Cyb5rl

112. (reversible) (No1)
   1.3889e-06 prot_Q9DB73 + pmet_MA-R03992_REV => 2 ferricytochrome B5 + NADH  (cytosol)
   Genes: Cyb5r1

113. (reversible) (No2)
   1.3889e-06 prot_Q3KNK3 + pmet_MA-R03992_REV => 2 ferricytochrome B5 + NADH  (cytosol)
   Genes: Cyb5r2

114. (reversible) (No3)
   1.3889e-06 prot_Q9DCN2 + pmet_MA-R03992_REV => 2 ferricytochrome B5 + NADH  (cytosol)
   Genes: Cyb5r3

115. (reversible) (No4)
   1.3889e-06 prot_Q3TDX8 + pmet_MA-R03992_REV => 2 ferricytochrome B5 + NADH  (cytosol)
   Genes: Cyb5r4

116. (reversible) (No5)
   1.3889e-06 prot_B1AS42 + pmet_MA-R03992_REV => 2 ferricytochrome B5 + NADH  (cytosol)
   Genes: Cyb5rl

117. (No2)
   pmet_MA-R03992 + 2.5253e-07 prot_Q3KNK3 => 2 ferrocytochrome B5 + H+ + NAD+  (cytosol)
   Genes: Cyb5r2

118. (No3)
   pmet_MA-R03992 + 2.5253e-07 prot_Q9DCN2 => 2 ferrocytochrome B5 + H+ + NAD+  (cytosol)
   Genes: Cyb5r3

119. (No4)
   pmet_MA-R03992 + 2.5253e-07 prot_Q3TDX8 => 2 ferrocytochrome B5 + H+ + NAD+  (cytosol)
   Genes: Cyb5r4

120. (No5)
   pmet_MA-R03992 + 2.5253e-07 prot_B1AS42 => 2 ferrocytochrome B5 + H+ + NAD+  (cytosol)
   Genes: Cyb5rl

121. (No1)
   ATP [nucleus] + H+ [nucleus] + nicotinate ribonucleotide [nucleus] + 1.8519e-05 prot_Q9EPA7 [cytosol] => deamido-NAD [nucleus] + PPi [nucleus]
   Genes: Nmnat1

122. (No1)
   ATP [nucleus] + deamido-NAD [nucleus] + NH3 [nucleus] + 0.00015432 prot_Q711T7 [cytosol] => AMP [nucleus] + NAD+ [nucleus] + PPi [nucleus]
   Genes: Nadsyn1

123. (reversible) (No1)
   deamido-NAD [nucleus] + PPi [nucleus] + 1.7921e-05 prot_Q9EPA7 [cytosol] => ATP [nucleus] + H+ [nucleus] + nicotinate ribonucleotide [nucleus]
   Genes: Nmnat1

Genes: Idh1, Idh2, Cyb5r1, Cyb5r2, Cyb5r3, Cyb5r4, Cyb5rl, Haao, Qprt, Acpp, Nt5c, Nt5c1a, Nt5c1b, Nt5c2, Nt5c3, Nt5c3b, Nt5e, Nt5m, Rbak, Nmrk1, Nmrk2, Naprt, Enpp1, Enpp3, Nudt12, Nmnat1, Nmnat2, Nmnat3, Nadsyn1, Nampt, Nadk, Nadk2, Acp1, Acp4, Acp5, Acp6, Acp7, Pxylp1, Pnp, Bst1, Cd38, Art1, Art3, Art4, Art5, Sirt6, Nnmt, Aox1